AGORA2 Salmonella enterica subsp enterica serovar Newport str CVM 35188: Phenylalanine metabolism
Organism: Salmonella enterica subsp enterica serovar Newport str CVM 35188
21 reactions and 33 genes.

- D-Erythrose 4-phosphate + H2O + Phosphoenolpyruvate -> 2-Dehydro-3-deoxy-D-arabino-heptonate 7-phosphate + phosphate in the cytosol. 3-deoxy-D-arabino-heptulosonate 7-phosphate synthetase (EC 4.1.2.15), encoded by (SEEN188_RS33945 or SEEN188_RS35700 or SEEN188_RS34425) and unknown genes.
- 2-Dehydro-3-deoxy-D-arabino-heptonate 7-phosphate -> 3-Dehydroquinate + phosphate in the cytosol. 3-dehydroquinate synthase (EC 4.2.3.4), encoded by WP_000439824.1 or SEEN188_RS37855.
- 3-Dehydroquinate -> 3-Dehydroshikimate + H2O in the cytosol. 3-dehydroquinate dehydratase, irreversible (EC 4.2.1.10), encoded by SEEN188_RS35755.
- 3-Dehydroshikimate + H+ + NADPH <-> NADP+ + Shikimate in the cytosol. shikimate dehydrogenase (EC 1.1.1.25), encoded by SEEN188_RS43725 or SEEN188_RS35760 or WP_000166709.1 or SEEN188_RS43515 or WP_000451200.1 or WP_000383488.1.
- NAD+ + Shikimate <-> 3-Dehydroshikimate + H+ + NADH in the cytosol. shikimate:NAD+ 3-oxidoreductase, encoded by WP_000383488.1.
- ATP + Shikimate -> ADP + H+ + Shikimate 5-phosphate in the cytosol. shikimate kinase (EC 2.7.1.71), encoded by 789646.3.2979_1.peg or 789646.3.3383_3.peg.
- Phosphoenolpyruvate + Shikimate 5-phosphate <-> 5-O-(1-Carboxyvinyl)-3-phosphoshikimate + phosphate in the cytosol. 3-phosphoshikimate 1-carboxyvinyltransferase (EC 2.5.1.19), encoded by 789646.3.1300_6.peg.
- 5-O-(1-Carboxyvinyl)-3-phosphoshikimate -> chorismate + phosphate in the cytosol. chorismate synthase (EC 4.2.3.5), encoded by 789646.3.3825.peg.
- chorismate -> Prephenate in the cytosol. chorismate mutase (EC 5.4.99.5), encoded by 789646.3.2157_10_23.peg or 789646.3.2159_10_13.peg.
- L-Arogenate + 2-Oxoglutarate <-> L-glutamate + Prephenate in the cytosol. L-arogenate aminotransferase, encoded by WP_000581214.1 or SEEN188_RS25410.
- 2 L-dopa + 2 2-Oxoglutarate <-> 2 3-(4-hydroxyphenyl)pyruvate + 2 L-glutamate + O2 in the cytosol. 3,4-Dihydroxy-L-phenylalanine:2-oxoglutarate aminotransferase, encoded by WP_000079592.1.
- 2-Oxoglutarate + L-phenylalanine <-> L-glutamate + keto-phenylpyruvate in the cytosol. Phenylalanine Transaminase (EC 2.6.1.1, 2.6.1.42, 2.6.1.5, 2.6.1.57, 2.6.1.58, 2.6.1.9), encoded by 789646.3.1280_16_21.peg or 789646.3.1280_16_21.peg or 789646.3.2083_21.peg or 789646.3.2736_21.peg or 789646.3.2777_21.peg or 789646.3.3504_20.peg or 789646.3.4557_16.peg.
- L-Arogenate + Oxaloacetate <-> L-aspartate + Prephenate in the cytosol. L-arogenate:2-oxoglutarate aminotransferase (EC 2.6.1.57), encoded by 789646.3.1280_16_21.peg or 789646.3.1280_16_21.peg or 789646.3.2083_21.peg or 789646.3.2736_21.peg or 789646.3.2777_21.peg or 789646.3.3504_20.peg or 789646.3.4557_16.peg.
- H+ + Prephenate -> CO2 + H2O + keto-phenylpyruvate in the cytosol. prephenate dehydratase (EC 4.2.1.51), encoded by 789646.3.2159_10_13.peg.
- NADP+ + Quinate <-> 3-Dehydroquinate + H+ + NADPH in the cytosol. L-quinate:NADP+ 3-oxidoreductase, encoded by WP_000383488.1.
- NAD+ + Quinate <-> 3-Dehydroquinate + H+ + NADH in the cytosol. Quinate:NAD+ 5-oxidoreductase, encoded by WP_000383488.1.
- H2O + 2-Hydroxy-6-oxonona-2,4-diene-1,9-dioate -> H+ + 2-Oxopent-4-enoate + Succinate in the cytosol. 2-hydroxy-6-ketonona-2,4-dienedioic acid hydrolase (EC 3.7.1.-), encoded by SEEN188_RS25085.
- H2O + 2-hydroxy-6-ketononatrienedioate -> Fumarate + H+ + 2-Oxopent-4-enoate in the cytosol. 2-hydroxy-6-ketononotrienedioate hydrolase (EC 3.7.1.14), encoded by SEEN188_RS25085.
- H+ + L-phenylalanine -> CO2 + 2-phenylethanamine in the cytosol. L-Phenylalanine Carboxy-Lyase (EC 4.1.1.28, 4.1.1.53), encoded by SEEN188_RS32190 or WP_001005548.1.
- H2O + O2 + 2-phenylethanamine -> Hydrogen peroxide + Ammonium + phenylacetaldehyde in the cytosol. Phenethylamine Oxidase (EC 1.4.3.21, 1.4.3.4, 1.4.3.6), encoded by WP_001094307.1.
- L-phenylalanine <-> trans-Cinnamate + Ammonium in the cytosol. L-Phenylalanine ammonia-lyase, encoded by WP_001095242.1 or SEEN188_RS34270.